Biosynthesis of secondary metabolites - Wielerella bovis (part 1 of 2)
KEGG pathway wbo01110
Organism: Wielerella bovis (Prokaryotes > Bacteria > Betaproteobacteria > Wielerella)
The steps and any description are KEGG's general ones. This genome's genes are matched to them by orthology.
Class: Pathway map

Valine/isoleucine biosynthesis, pyruvate => valine / 2-oxobutanoate => isoleucine (module M00019, complete in this genome):
Step 1: Pyruvate <=> (S)-2-Acetolactate. (S)-2-Acetolactate + CO2 <=> 2 Pyruvate (R00226, EC 2.2.1.6). Catalysed by acetolactate synthase I/II/III large subunit: ilvB (MIS45_06295); acetolactate synthase I/III small subunit: ilvN (MIS45_06290).
Step 2: (S)-2-Acetolactate <=> 3-Hydroxy-3-methyl-2-oxobutanoic acid (R05071, EC 1.1.1.86). Catalysed by ketol-acid reductoisomerase: ilvC (MIS45_05715).
Step 3: 3-Hydroxy-3-methyl-2-oxobutanoic acid <=> (R)-2,3-Dihydroxy-3-methylbutanoate. (R)-2,3-Dihydroxy-3-methylbutanoate + NADP+ <=> 3-Hydroxy-3-methyl-2-oxobutanoic acid + NADPH + H+ (R04440, EC 1.1.1.86). Catalysed by ketol-acid reductoisomerase: ilvC.
Alternative to steps 2-3: (S)-2-Acetolactate => (R)-2,3-Dihydroxy-3-methylbutanoate. (R)-2,3-Dihydroxy-3-methylbutanoate + NADP+ <=> (S)-2-Acetolactate + NADPH + H+ (R04439, EC 1.1.1.86). Catalysed by ketol-acid reductoisomerase: ilvC.
Step 4: (R)-2,3-Dihydroxy-3-methylbutanoate <=> 3-Methyl-2-oxobutanoic acid. (R)-2,3-Dihydroxy-3-methylbutanoate <=> 3-Methyl-2-oxobutanoic acid + H2O (R04441, EC 4.2.1.9). Catalysed by dihydroxy-acid dehydratase: ilvD (MIS45_01750).
Step 5: 3-Methyl-2-oxobutanoic acid <=> L-Valine. L-Valine + 2-Oxoglutarate <=> 3-Methyl-2-oxobutanoic acid + L-Glutamate (R01214, EC 2.6.1.42). Catalysed by branched-chain amino acid aminotransferase: MIS45_08485.
Step 6: New starting compound: 2-Oxobutanoate <=> (S)-2-Aceto-2-hydroxybutanoate. Pyruvate + 2-Oxobutanoate <=> (S)-2-Aceto-2-hydroxybutanoate + CO2 (R08648, EC 2.2.1.6). Catalysed by acetolactate synthase I/II/III large subunit: ilvB; acetolactate synthase I/III small subunit: ilvN.
Step 7: (S)-2-Aceto-2-hydroxybutanoate <=> (R)-3-Hydroxy-3-methyl-2-oxopentanoate (R05069, EC 1.1.1.86). Catalysed by ketol-acid reductoisomerase: ilvC.
Step 8: (R)-3-Hydroxy-3-methyl-2-oxopentanoate <=> (R)-2,3-Dihydroxy-3-methylpentanoate. (R)-2,3-Dihydroxy-3-methylpentanoate + NADP+ <=> (R)-3-Hydroxy-3-methyl-2-oxopentanoate + NADPH + H+ (R05068, EC 1.1.1.86). Catalysed by ketol-acid reductoisomerase: ilvC.
Step 9: (R)-2,3-Dihydroxy-3-methylpentanoate <=> (S)-3-Methyl-2-oxopentanoic acid. (R)-2,3-Dihydroxy-3-methylpentanoate <=> (S)-3-Methyl-2-oxopentanoic acid + H2O (R05070, EC 4.2.1.9). Catalysed by dihydroxy-acid dehydratase: ilvD.
Step 10: (S)-3-Methyl-2-oxopentanoic acid <=> L-Isoleucine. L-Isoleucine + 2-Oxoglutarate <=> (S)-3-Methyl-2-oxopentanoic acid + L-Glutamate (R02199, EC 2.6.1.42). Catalysed by branched-chain amino acid aminotransferase: MIS45_08485.

Heme biosynthesis, plants and bacteria, glutamate => heme (module M00121, complete in this genome):
Step 1: L-Glutamate <=> L-Glutamyl-tRNA(Glu). tRNA(Glu) + L-Glutamate + ATP <=> L-Glutamyl-tRNA(Glu) + Diphosphate + AMP (R05578, EC 6.1.1.17). Catalysed by glutamyl-tRNA synthetase: gltX (MIS45_05170).
Step 2: L-Glutamyl-tRNA(Glu) <=> (S)-4-Amino-5-oxopentanoate. L-Glutamyl-tRNA(Glu) + NADPH + H+ <=> (S)-4-Amino-5-oxopentanoate + tRNA(Glu) + NADP+ (R04109, EC 1.2.1.70). Catalysed by glutamyl-tRNA reductase: hemA (MIS45_00445).
Step 3: (S)-4-Amino-5-oxopentanoate <=> 5-Aminolevulinate. 5-Aminolevulinate <=> (S)-4-Amino-5-oxopentanoate (R02272, EC 5.4.3.8). Catalysed by glutamate-1-semialdehyde 2,1-aminomutase: hemL (MIS45_00720).
Step 4: 5-Aminolevulinate <=> Porphobilinogen. 2 5-Aminolevulinate <=> Porphobilinogen + 2 H2O (R00036, EC 4.2.1.24). Catalysed by porphobilinogen synthase: hemB (MIS45_09920).
Step 5: Porphobilinogen <=> Hydroxymethylbilane. 4 Porphobilinogen + H2O <=> Hydroxymethylbilane + 4 Ammonia (R00084, EC 2.5.1.61). Catalysed by hydroxymethylbilane synthase: hemC (MIS45_06255).
Step 6: Hydroxymethylbilane <=> Uroporphyrinogen III. Hydroxymethylbilane <=> Uroporphyrinogen III + H2O (R03165, EC 4.2.1.75). Catalysed by uroporphyrinogen-III synthase: MIS45_06265.
Step 7: Uroporphyrinogen III <=> Coproporphyrinogen III. Uroporphyrinogen III <=> Coproporphyrinogen III + 4 CO2 (R03197, EC 4.1.1.37). Catalysed by uroporphyrinogen decarboxylase: hemE (MIS45_03270).
Step 8: Coproporphyrinogen III <=> Protoporphyrinogen IX. Coproporphyrinogen III + 2 S-Adenosyl-L-methionine <=> Protoporphyrinogen IX + 2 CO2 + 2 L-Methionine + 2 5'-Deoxyadenosine (R06895, EC 1.3.98.3). Catalysed by oxygen-independent coproporphyrinogen III oxidase: hemN (MIS45_08540).
Step 9: Protoporphyrinogen IX <=> Protoporphyrin. Protoporphyrinogen IX + 3 Quinone <=> Protoporphyrin + 3 Hydroquinone (R09489, EC 1.3.5.3). Catalysed by menaquinone-dependent protoporphyrinogen oxidase: hemG (MIS45_04175).
Step 10: Protoporphyrin <=> Heme. Protoporphyrin + Fe2+ <=> Heme + 2 H+ (R00310, EC 4.98.1.1). Catalysed by protoporphyrin/coproporphyrin ferrochelatase: hemH (MIS45_05985).

Shikimate pathway, phosphoenolpyruvate + erythrose-4P => chorismate (module M00022, complete in this genome):
Step 1: Phosphoenolpyruvate + D-Erythrose 4-phosphate <=> 2-Dehydro-3-deoxy-D-arabino-heptonate 7-phosphate. Phosphoenolpyruvate + D-Erythrose 4-phosphate + H2O <=> 2-Dehydro-3-deoxy-D-arabino-heptonate 7-phosphate + Orthophosphate (R01826, EC 2.5.1.54). Catalysed by 3-deoxy-7-phosphoheptulonate synthase: aroG (MIS45_01310).
Step 2: 2-Dehydro-3-deoxy-D-arabino-heptonate 7-phosphate <=> 3-Dehydroquinate. 2-Dehydro-3-deoxy-D-arabino-heptonate 7-phosphate <=> 3-Dehydroquinate + Orthophosphate (R03083, EC 4.2.3.4). Catalysed by 3-dehydroquinate synthase: aroB (MIS45_04720).
Step 3: 3-Dehydroquinate <=> 3-Dehydroshikimate. 3-Dehydroquinate <=> 3-Dehydroshikimate + H2O (R03084, EC 4.2.1.10). Catalysed by 3-dehydroquinate dehydratase II: aroQ (MIS45_01085).
Step 4: 3-Dehydroshikimate <=> Shikimate. Shikimate + NADP+ <=> 3-Dehydroshikimate + NADPH + H+ (R02413, EC 1.1.1.25). Catalysed by shikimate dehydrogenase: aroE (MIS45_04845).
Step 5: Shikimate <=> Shikimate 3-phosphate. ATP + Shikimate <=> ADP + Shikimate 3-phosphate (R02412, EC 2.7.1.71). Catalysed by shikimate kinase: MIS45_04715.
Step 6: Shikimate 3-phosphate <=> 5-O-(1-Carboxyvinyl)-3-phosphoshikimate. Phosphoenolpyruvate + Shikimate 3-phosphate <=> Orthophosphate + 5-O-(1-Carboxyvinyl)-3-phosphoshikimate (R03460, EC 2.5.1.19). Catalysed by 3-phosphoshikimate 1-carboxyvinyltransferase: aroA (MIS45_10530).
Step 7: 5-O-(1-Carboxyvinyl)-3-phosphoshikimate <=> Chorismate. 5-O-(1-Carboxyvinyl)-3-phosphoshikimate <=> Chorismate + Orthophosphate (R01714, EC 4.2.3.5). Catalysed by chorismate synthase: aroC (MIS45_07330).

Tryptophan biosynthesis, chorismate => tryptophan (module M00023, complete in this genome):
Step 1: Chorismate <=> Anthranilate. Chorismate + Ammonia <=> Anthranilate + Pyruvate + H2O (R00985, EC 4.1.3.27). Catalysed by anthranilate synthase component I: trpE (MIS45_10440); anthranilate synthase component II: MIS45_05890. Alternatively: Chorismate + L-Glutamine <=> Anthranilate + Pyruvate + L-Glutamate (R00986, EC 4.1.3.27). Catalysed by anthranilate synthase component I: trpE; anthranilate synthase component II: MIS45_05890.
Step 2: Anthranilate <=> N-(5-Phospho-D-ribosyl)anthranilate. N-(5-Phospho-D-ribosyl)anthranilate + Diphosphate <=> Anthranilate + 5-Phospho-alpha-D-ribose 1-diphosphate (R01073, EC 2.4.2.18). Catalysed by anthranilate phosphoribosyltransferase: trpD (MIS45_06070).
Step 3: N-(5-Phospho-D-ribosyl)anthranilate <=> 1-(2-Carboxyphenylamino)-1-deoxy-D-ribulose 5-phosphate (R03509, EC 5.3.1.24). Catalysed by phosphoribosylanthranilate isomerase: MIS45_06480.
Step 4: 1-(2-Carboxyphenylamino)-1-deoxy-D-ribulose 5-phosphate <=> Indoleglycerol phosphate. 1-(2-Carboxyphenylamino)-1-deoxy-D-ribulose 5-phosphate <=> Indoleglycerol phosphate + CO2 + H2O (R03508, EC 4.1.1.48). Catalysed by indole-3-glycerol phosphate synthase: trpC (MIS45_04930).
Step 5: Indoleglycerol phosphate <=> L-Tryptophan. L-Serine + Indoleglycerol phosphate <=> L-Tryptophan + D-Glyceraldehyde 3-phosphate + H2O (R02722, EC 4.2.1.20). Catalysed by tryptophan synthase alpha chain: trpA (MIS45_09525); tryptophan synthase beta chain: trpB (MIS45_05110).

Threonine biosynthesis, aspartate => homoserine => threonine (module M00018, complete in this genome):
Step 1: L-Aspartate <=> 4-Phospho-L-aspartate. ATP + L-Aspartate <=> ADP + 4-Phospho-L-aspartate (R00480, EC 2.7.2.4). Catalysed by aspartate kinase: MIS45_08990.
Step 2: 4-Phospho-L-aspartate <=> L-Aspartate 4-semialdehyde. L-Aspartate 4-semialdehyde + Orthophosphate + NADP+ <=> 4-Phospho-L-aspartate + NADPH + H+ (R02291, EC 1.2.1.11). Catalysed by aspartate-semialdehyde dehydrogenase: asd (MIS45_10165).
Step 3: L-Aspartate 4-semialdehyde <=> L-Homoserine. L-Homoserine + NAD+ <=> L-Aspartate 4-semialdehyde + NADH + H+ (R01773, EC 1.1.1.3). Catalysed by homoserine dehydrogenase: MIS45_05135. Alternatively: L-Homoserine + NADP+ <=> L-Aspartate 4-semialdehyde + NADPH + H+ (R01775, EC 1.1.1.3). Catalysed by homoserine dehydrogenase: MIS45_05135.
Step 4: L-Homoserine <=> O-Phospho-L-homoserine. ATP + L-Homoserine <=> ADP + O-Phospho-L-homoserine (R01771, EC 2.7.1.39). Catalysed by homoserine kinase type II: thrB (MIS45_05750).
Step 5: O-Phospho-L-homoserine <=> L-Threonine. O-Phospho-L-homoserine + H2O <=> L-Threonine + Orthophosphate (R01466, EC 4.2.3.1). Catalysed by threonine synthase: thrC (MIS45_02120).

Leucine biosynthesis, 2-oxoisovalerate => 2-oxoisocaproate (module M00432, complete in this genome):
Step 1: 3-Methyl-2-oxobutanoic acid + Acetyl-CoA <=> alpha-Isopropylmalate. alpha-Isopropylmalate + CoA <=> Acetyl-CoA + 3-Methyl-2-oxobutanoic acid + H2O (R01213, EC 2.3.3.13). Catalysed by 2-isopropylmalate synthase: MIS45_03030.
Step 2: alpha-Isopropylmalate <=> (2R,3S)-3-Isopropylmalate. alpha-Isopropylmalate <=> 2-Isopropylmaleate + H2O (R03968, EC 4.2.1.33). Catalysed by 3-isopropylmalate/(R)-2-methylmalate dehydratase large subunit: leuC (MIS45_05905); 3-isopropylmalate/(R)-2-methylmalate dehydratase small subunit: leuD (MIS45_05925). Then: (2R,3S)-3-Isopropylmalate <=> 2-Isopropylmaleate + H2O (R04001, EC 4.2.1.33). Catalysed by 3-isopropylmalate/(R)-2-methylmalate dehydratase large subunit: leuC; 3-isopropylmalate/(R)-2-methylmalate dehydratase small subunit: leuD.
Step 3: (2R,3S)-3-Isopropylmalate => 4-Methyl-2-oxopentanoate. (2R,3S)-3-Isopropylmalate + NAD+ <=> (2S)-2-Isopropyl-3-oxosuccinate + NADH + H+ (R04426, EC 1.1.1.85). Catalysed by 3-isopropylmalate dehydrogenase: leuB (MIS45_04910). Then: 4-Methyl-2-oxopentanoate + CO2 <=> (2S)-2-Isopropyl-3-oxosuccinate (R01652). Non-enzymatic.

dTDP-L-Rha biosynthesis, Glc-1P => dTDP-L-Rha (module M00793, complete in this genome):
Step 1: D-Glucose 1-phosphate <=> dTDP-glucose. dTTP + D-Glucose 1-phosphate <=> Diphosphate + dTDP-glucose (R02328, EC 2.7.7.24). Catalysed by glucose-1-phosphate thymidylyltransferase: rfbA (MIS45_02080).
Step 2: dTDP-glucose <=> dTDP-4-oxo-6-deoxy-D-glucose. dTDP-glucose <=> dTDP-4-oxo-6-deoxy-D-glucose + H2O (R06513, EC 4.2.1.46). Catalysed by dTDP-glucose 4,6-dehydratase: rfbB (MIS45_03470).
Step 3: dTDP-4-oxo-6-deoxy-D-glucose <=> dTDP-4-dehydro-beta-L-rhamnose (R06514, EC 5.1.3.13). Catalysed by dTDP-4-dehydrorhamnose 3,5-epimerase: rfbC (MIS45_03630).
Step 4: dTDP-4-dehydro-beta-L-rhamnose <=> dTDP-L-rhamnose. dTDP-L-rhamnose + NADP+ <=> dTDP-4-dehydro-beta-L-rhamnose + NADPH + H+ (R02777, EC 1.1.1.133). Catalysed by dTDP-4-dehydrorhamnose reductase: rfbD (MIS45_03640).

Phenylalanine biosynthesis, chorismate => phenylpyruvate => phenylalanine (module M00024, complete in this genome):
Step 1: Chorismate <=> Prephenate (R01715, EC 5.4.99.5). Catalysed by chorismate mutase / prephenate dehydratase: pheA (MIS45_04410).
Step 2: Prephenate <=> Phenylpyruvate. Prephenate <=> Phenylpyruvate + H2O + CO2 (R01373, EC 4.2.1.51). Catalysed by chorismate mutase / prephenate dehydratase: pheA.
Step 3: Phenylpyruvate <=> L-Phenylalanine. L-Phenylalanine + 2-Oxoglutarate <=> Phenylpyruvate + L-Glutamate (R00694, EC 2.6.1.57, 2.6.1.9). Catalysed by histidinol-phosphate aminotransferase: hisC (MIS45_04945); aromatic-amino-acid transaminase: MIS45_03915.

Cysteine biosynthesis, serine => cysteine (module M00021, complete in this genome):
Step 1: L-Serine <=> O-Acetyl-L-serine. L-Serine + Acetyl-CoA <=> O-Acetyl-L-serine + CoA (R00586, EC 2.3.1.30). Catalysed by serine O-acetyltransferase: cysE (MIS45_06965).
Step 2: O-Acetyl-L-serine + Hydrogen sulfide <=> L-Cysteine. O-Acetyl-L-serine + Hydrogen sulfide <=> L-Cysteine + Acetate (R00897, EC 2.5.1.47). Catalysed by cysteine synthase: cysK (MIS45_07620).

Riboflavin biosynthesis, plants and bacteria, GTP => riboflavin/FMN/FAD (module M00125, partly present):
Step 1: GTP <=> 2,5-Diamino-6-(5-phospho-D-ribosylamino)pyrimidin-4(3H)-one. GTP + 4 H2O <=> Formate + 2,5-Diamino-6-(5-phospho-D-ribosylamino)pyrimidin-4(3H)-one + 2 Orthophosphate (R00425, EC 3.5.4.25). Catalysed by GTP cyclohydrolase II: ribA (MIS45_02540); 3,4-dihydroxy 2-butanone 4-phosphate synthase / GTP cyclohydrolase II: ribB (MIS45_05945).
Step 2: 2,5-Diamino-6-(5-phospho-D-ribosylamino)pyrimidin-4(3H)-one <=> 5-Amino-6-(5'-phosphoribosylamino)uracil. 2,5-Diamino-6-(5-phospho-D-ribosylamino)pyrimidin-4(3H)-one + H2O <=> 5-Amino-6-(5'-phosphoribosylamino)uracil + Ammonia (R03459, EC 3.5.4.26). Catalysed by diaminohydroxyphosphoribosylaminopyrimidine deaminase / 5-amino-6-(5-phosphoribosylamino)uracil reductase: ribD (MIS45_10095).
Step 3: 5-Amino-6-(5'-phosphoribosylamino)uracil <=> 5-Amino-6-(5'-phospho-D-ribitylamino)uracil. 5-Amino-6-(5'-phospho-D-ribitylamino)uracil + NADP+ <=> 5-Amino-6-(5'-phosphoribosylamino)uracil + NADPH + H+ (R03458, EC 1.1.1.193). Catalysed by diaminohydroxyphosphoribosylaminopyrimidine deaminase / 5-amino-6-(5-phosphoribosylamino)uracil reductase: ribD.
Step 4: 5-Amino-6-(5'-phospho-D-ribitylamino)uracil <=> 5-Amino-6-(1-D-ribitylamino)uracil. Reaction R07280. No gene is listed for this step.
Step 5: New starting compound: D-Ribulose 5-phosphate <=> L-3,4-Dihydroxybutan-2-one 4-phosphate. D-Ribulose 5-phosphate <=> L-3,4-Dihydroxybutan-2-one 4-phosphate + Formate (R07281, EC 4.1.99.12). Catalysed by 3,4-dihydroxy 2-butanone 4-phosphate synthase / GTP cyclohydrolase II: ribB.
Step 6: 5-Amino-6-(1-D-ribitylamino)uracil + L-3,4-Dihydroxybutan-2-one 4-phosphate <=> 6,7-Dimethyl-8-(D-ribityl)lumazine. 5-Amino-6-(1-D-ribitylamino)uracil + L-3,4-Dihydroxybutan-2-one 4-phosphate <=> 6,7-Dimethyl-8-(D-ribityl)lumazine + 2 H2O + Orthophosphate (R04457, EC 2.5.1.78). Catalysed by 6,7-dimethyl-8-ribityllumazine synthase: ribH (MIS45_03000).
Step 7: 6,7-Dimethyl-8-(D-ribityl)lumazine <=> Riboflavin. 2 6,7-Dimethyl-8-(D-ribityl)lumazine <=> Riboflavin + 5-Amino-6-(1-D-ribitylamino)uracil (R00066, EC 2.5.1.9). Catalysed by riboflavin synthase: MIS45_06385.
Step 8: Riboflavin <=> FMN. ATP + Riboflavin <=> ADP + FMN (R00549, EC 2.7.1.26). Catalysed by riboflavin kinase / FMN adenylyltransferase: ribF (MIS45_10025).
Step 9: FMN <=> FAD. ATP + FMN <=> Diphosphate + FAD (R00161, EC 2.7.7.2). Catalysed by riboflavin kinase / FMN adenylyltransferase: ribF.

Histidine biosynthesis, PRPP => histidine (module M00026, partly present):
Step 1: 5-Phospho-alpha-D-ribose 1-diphosphate <=> 1-(5-Phospho-D-ribosyl)-ATP. 1-(5-Phospho-D-ribosyl)-ATP + Diphosphate <=> ATP + 5-Phospho-alpha-D-ribose 1-diphosphate (R01071, EC 2.4.2.17). Catalysed by ATP phosphoribosyltransferase: hisG (MIS45_04830); ATP phosphoribosyltransferase regulatory subunit: MIS45_06350.
Step 2: 1-(5-Phospho-D-ribosyl)-ATP <=> Phosphoribosyl-AMP. 1-(5-Phospho-D-ribosyl)-ATP + H2O <=> Phosphoribosyl-AMP + Diphosphate (R04035, EC 3.6.1.31). Catalysed by phosphoribosyl-ATP pyrophosphohydrolase: MIS45_05440.
Step 3: Phosphoribosyl-AMP <=> 5-(5-Phospho-D-ribosylaminoformimino)-1-(5-phosphoribosyl)-imidazole-4-carboxamide. Phosphoribosyl-AMP + H2O <=> 5-(5-Phospho-D-ribosylaminoformimino)-1-(5-phosphoribosyl)-imidazole-4-carboxamide (R04037, EC 3.5.4.19). Catalysed by phosphoribosyl-AMP cyclohydrolase: hisI (MIS45_05445).
Step 4: 5-(5-Phospho-D-ribosylaminoformimino)-1-(5-phosphoribosyl)-imidazole-4-carboxamide <=> N-(5'-Phospho-D-1'-ribulosylformimino)-5-amino-1-(5''-phospho-D-ribosyl)-4-imidazolecarboxamide (R04640, EC 5.3.1.16). Catalysed by phosphoribosylformimino-5-aminoimidazole carboxamide ribotide isomerase: hisA (MIS45_07320).
Step 5: N-(5'-Phospho-D-1'-ribulosylformimino)-5-amino-1-(5''-phospho-D-ribosyl)-4-imidazolecarboxamide <=> D-erythro-1-(Imidazol-4-yl)glycerol 3-phosphate. N-(5'-Phospho-D-1'-ribulosylformimino)-5-amino-1-(5''-phospho-D-ribosyl)-4-imidazolecarboxamide + L-Glutamine <=> D-erythro-1-(Imidazol-4-yl)glycerol 3-phosphate + 1-(5'-Phosphoribosyl)-5-amino-4-imidazolecarboxamide + L-Glutamate (R04558, EC 4.3.2.10). Catalysed by imidazole glycerol-phosphate synthase subunit HisF: hisF (MIS45_07165); imidazole glycerol-phosphate synthase subunit HisH: hisH (MIS45_07315).
Step 6: D-erythro-1-(Imidazol-4-yl)glycerol 3-phosphate <=> 3-(Imidazol-4-yl)-2-oxopropyl phosphate. Reaction R03457. No gene is listed for this step.
Step 7: 3-(Imidazol-4-yl)-2-oxopropyl phosphate <=> L-Histidinol phosphate. L-Histidinol phosphate + 2-Oxoglutarate <=> 3-(Imidazol-4-yl)-2-oxopropyl phosphate + L-Glutamate (R03243, EC 2.6.1.9). Catalysed by histidinol-phosphate aminotransferase: hisC.
Step 8: L-Histidinol phosphate <=> L-Histidinol. Reaction R03013. No gene is listed for this step.
Step 9: L-Histidinol <=> L-Histidinal. L-Histidinol + NAD+ <=> L-Histidinal + NADH + H+ (R03012, EC 1.1.1.23). Catalysed by histidinol dehydrogenase: hisD (MIS45_04820).
Step 10: L-Histidinal <=> L-Histidine. L-Histidinal + H2O + NAD+ <=> L-Histidine + NADH + H+ (R01163, EC 1.1.1.23). Catalysed by histidinol dehydrogenase: hisD.

C5 isoprenoid biosynthesis, non-mevalonate pathway (module M00096, partly present):
Step 1: D-Glyceraldehyde 3-phosphate + Pyruvate <=> 1-Deoxy-D-xylulose 5-phosphate. Pyruvate + D-Glyceraldehyde 3-phosphate <=> 1-Deoxy-D-xylulose 5-phosphate + CO2 (R05636, EC 2.2.1.7). Catalysed by 1-deoxy-D-xylulose-5-phosphate synthase: dxs (MIS45_04435).
Step 2: 1-Deoxy-D-xylulose 5-phosphate <=> 2-C-Methyl-D-erythritol 4-phosphate. 2-C-Methyl-D-erythritol 4-phosphate + NADP+ <=> 1-Deoxy-D-xylulose 5-phosphate + NADPH + H+ (R05688, EC 1.1.1.267). Catalysed by 1-deoxy-D-xylulose-5-phosphate reductoisomerase: ispC (MIS45_01120).
Step 3: 2-C-Methyl-D-erythritol 4-phosphate <=> 4-(Cytidine 5'-diphospho)-2-C-methyl-D-erythritol. 2-C-Methyl-D-erythritol 4-phosphate + CTP <=> 4-(Cytidine 5'-diphospho)-2-C-methyl-D-erythritol + Diphosphate (R05633, EC 2.7.7.60). Catalysed by 2-C-methyl-D-erythritol 4-phosphate cytidylyltransferase: ispD (MIS45_01660).
Step 4: 4-(Cytidine 5'-diphospho)-2-C-methyl-D-erythritol <=> 2-Phospho-4-(cytidine 5'-diphospho)-2-C-methyl-D-erythritol. 4-(Cytidine 5'-diphospho)-2-C-methyl-D-erythritol + ATP <=> 2-Phospho-4-(cytidine 5'-diphospho)-2-C-methyl-D-erythritol + ADP (R05634, EC 2.7.1.148). Catalysed by 4-diphosphocytidyl-2-C-methyl-D-erythritol kinase: ispE (MIS45_02415).
Step 5: 2-Phospho-4-(cytidine 5'-diphospho)-2-C-methyl-D-erythritol <=> 2-C-Methyl-D-erythritol 2,4-cyclodiphosphate. 2-Phospho-4-(cytidine 5'-diphospho)-2-C-methyl-D-erythritol <=> 2-C-Methyl-D-erythritol 2,4-cyclodiphosphate + CMP (R05637, EC 4.6.1.12). Catalysed by 2-C-methyl-D-erythritol 2,4-cyclodiphosphate synthase: ispF (MIS45_01675).
Step 6: 2-C-Methyl-D-erythritol 2,4-cyclodiphosphate <=> 1-Hydroxy-2-methyl-2-butenyl 4-diphosphate. 2-C-Methyl-D-erythritol 2,4-cyclodiphosphate + 2 Reduced ferredoxin <=> 1-Hydroxy-2-methyl-2-butenyl 4-diphosphate + H2O + 2 Oxidized ferredoxin (R08689, EC 1.17.7.1). Catalysed by (E)-4-hydroxy-3-methylbut-2-enyl-diphosphate synthase: ispG (MIS45_05245). Alternatively: 1-Hydroxy-2-methyl-2-butenyl 4-diphosphate + H2O + Oxidized flavodoxin <=> 2-C-Methyl-D-erythritol 2,4-cyclodiphosphate + Reduced flavodoxin (R10859, EC 1.17.7.3). Catalysed by (E)-4-hydroxy-3-methylbut-2-enyl-diphosphate synthase: ispG.
Step 7: 1-Hydroxy-2-methyl-2-butenyl 4-diphosphate <=> Isopentenyl diphosphate. 1-Hydroxy-2-methyl-2-butenyl 4-diphosphate + 2 Reduced ferredoxin + 2 H+ <=> Isopentenyl diphosphate + 2 Oxidized ferredoxin + H2O (R05884, EC 1.17.7.4). Catalysed by 4-hydroxy-3-methylbut-2-en-1-yl diphosphate reductase: ispH (MIS45_00045).
Step 8: Isopentenyl diphosphate <=> Dimethylallyl diphosphate. Reaction R01123. No gene is listed for this step.

Lysine biosynthesis, DAP aminotransferase pathway, aspartate => lysine (module M00527, partly present):
Step 1: L-Aspartate <=> 4-Phospho-L-aspartate. Reaction R00480 (MIS45_08990), as in step 1 of module M00018.
Step 2: 4-Phospho-L-aspartate <=> L-Aspartate 4-semialdehyde. Reaction R02291 (asd), as in step 2 of module M00018.
Step 3: L-Aspartate 4-semialdehyde <=> (2S,4S)-4-Hydroxy-2,3,4,5-tetrahydrodipicolinate. L-Aspartate 4-semialdehyde + Pyruvate <=> (2S,4S)-4-Hydroxy-2,3,4,5-tetrahydrodipicolinate + H2O (R10147, EC 4.3.3.7). Catalysed by 4-hydroxy-tetrahydrodipicolinate synthase: dapA (MIS45_08255).
Step 4: (2S,4S)-4-Hydroxy-2,3,4,5-tetrahydrodipicolinate <=> 2,3,4,5-Tetrahydrodipicolinate. 2,3,4,5-Tetrahydrodipicolinate + NAD+ + H2O <=> (2S,4S)-4-Hydroxy-2,3,4,5-tetrahydrodipicolinate + NADH + H+ (R04198, EC 1.17.1.8). Catalysed by 4-hydroxy-tetrahydrodipicolinate reductase: dapB (MIS45_09600). Alternatively: 2,3,4,5-Tetrahydrodipicolinate + NADP+ + H2O <=> (2S,4S)-4-Hydroxy-2,3,4,5-tetrahydrodipicolinate + NADPH + H+ (R04199, EC 1.17.1.8). Catalysed by 4-hydroxy-tetrahydrodipicolinate reductase: dapB.
Step 5: 2,3,4,5-Tetrahydrodipicolinate <=> LL-2,6-Diaminoheptanedioate. Reaction R07613. No gene is listed for this step.
Step 6: LL-2,6-Diaminoheptanedioate <=> meso-2,6-Diaminoheptanedioate (R02735, EC 5.1.1.7). Catalysed by diaminopimelate epimerase: dapF (MIS45_06935).
Step 7: meso-2,6-Diaminoheptanedioate <=> L-Lysine. meso-2,6-Diaminoheptanedioate <=> L-Lysine + CO2 (R00451, EC 4.1.1.20). Catalysed by diaminopimelate decarboxylase: lysA (MIS45_09050).

Ubiquinone biosynthesis, prokaryotes, chorismate (+ polyprenyl-PP) => ubiquinol (module M00117, partly present):
Step 1: Chorismate <=> 4-Hydroxybenzoate. 4-Hydroxybenzoate + Pyruvate <=> Chorismate (R01302, EC 4.1.3.40). Catalysed by chorismate lyase: MIS45_10475.
Step 2: 4-Hydroxybenzoate + all-trans-Polyprenyl diphosphate <=> 4-Hydroxy-3-polyprenylbenzoate. all-trans-Polyprenyl diphosphate + 4-Hydroxybenzoate <=> 4-Hydroxy-3-polyprenylbenzoate + Diphosphate (R05000, EC 2.5.1.39). Catalysed by 4-hydroxybenzoate polyprenyltransferase: ubiA (MIS45_04610).
Step 3: 4-Hydroxy-3-polyprenylbenzoate <=> 2-Polyprenylphenol. 2-Polyprenylphenol + CO2 <=> 4-Hydroxy-3-polyprenylbenzoate (R04985, EC 4.1.1.98). Catalysed by 4-hydroxy-3-polyprenylbenzoate decarboxylase: ubiD (MIS45_09620); flavin prenyltransferase: MIS45_05425.
Step 4: 2-Polyprenylphenol <=> 2-Polyprenyl-6-hydroxyphenol. Reaction R08768. No gene is listed for this step.
Step 5: 2-Polyprenyl-6-hydroxyphenol <=> 2-Polyprenyl-6-methoxyphenol. 2-Polyprenyl-6-hydroxyphenol + S-Adenosyl-L-methionine <=> 2-Polyprenyl-6-methoxyphenol + S-Adenosyl-L-homocysteine (R08769, EC 2.1.1.222). Catalysed by 2-polyprenyl-6-hydroxyphenyl methylase / 3-demethylubiquinone-9 3-methyltransferase: ubiG (MIS45_10200).
Step 6: 2-Polyprenyl-6-methoxyphenol <=> 2-Methoxy-6-all-trans-polyprenyl-1,4-benzoquinol. Reaction R12658. No gene is listed for this step.
Step 7: 2-Methoxy-6-all-trans-polyprenyl-1,4-benzoquinol <=> 5-Methoxy-2-methyl-3-(all-trans-polyprenyl)benzene-1,4-diol. S-Adenosyl-L-methionine + 2-Methoxy-6-all-trans-polyprenyl-1,4-benzoquinol <=> S-Adenosyl-L-homocysteine + 5-Methoxy-2-methyl-3-(all-trans-polyprenyl)benzene-1,4-diol (R09737, EC 2.1.1.201). Catalysed by demethylmenaquinone methyltransferase / 2-methoxy-6-polyprenyl-1,4-benzoquinol methylase: ubiE (MIS45_10335).
Step 8: 5-Methoxy-2-methyl-3-(all-trans-polyprenyl)benzene-1,4-diol <=> 3-Demethylubiquinol. Reaction R12067. No gene is listed for this step.
Step 9: 3-Demethylubiquinol <=> Ubiquinol. S-Adenosyl-L-methionine + 3-Demethylubiquinol <=> S-Adenosyl-L-homocysteine + Ubiquinol (R12657, EC 2.1.1.64). Catalysed by 2-polyprenyl-6-hydroxyphenyl methylase / 3-demethylubiquinone-9 3-methyltransferase: ubiG.

Pantothenate biosynthesis, valine/L-aspartate => pantothenate (module M00119, partly present):
Step 1: L-Valine <=> 3-Methyl-2-oxobutanoic acid. Reaction R01214 (MIS45_08485), as in step 5 of module M00019.
Step 2: 3-Methyl-2-oxobutanoic acid <=> 2-Dehydropantoate. 5,10-Methylenetetrahydrofolate + 3-Methyl-2-oxobutanoic acid + H2O <=> Tetrahydrofolate + 2-Dehydropantoate (R01226, EC 2.1.2.11). Catalysed by 3-methyl-2-oxobutanoate hydroxymethyltransferase: panB (MIS45_05605).
Step 3: 2-Dehydropantoate <=> (R)-Pantoate. Reaction R02472. No gene is listed for this step.
Step 4: New starting compound: L-Aspartate <=> beta-Alanine. Reaction R00489. No gene is listed for this step.
Step 5: (R)-Pantoate + beta-Alanine <=> Pantothenate. ATP + (R)-Pantoate + beta-Alanine <=> AMP + Diphosphate + Pantothenate (R02473, EC 6.3.2.1). Catalysed by pantoate--beta-alanine ligase: panC (MIS45_05895).

C10-C20 isoprenoid biosynthesis, bacteria (module M00364, partly present):
Step 1: Dimethylallyl diphosphate + Isopentenyl diphosphate <=> Geranyl diphosphate. Dimethylallyl diphosphate + Isopentenyl diphosphate <=> Diphosphate + Geranyl diphosphate (R01658, EC 2.5.1.1). Catalysed by farnesyl diphosphate synthase: MIS45_00890.
Step 2: Geranyl diphosphate + Isopentenyl diphosphate <=> trans,trans-Farnesyl diphosphate. Geranyl diphosphate + Isopentenyl diphosphate <=> Diphosphate + trans,trans-Farnesyl diphosphate (R02003, EC 2.5.1.10). Catalysed by farnesyl diphosphate synthase: MIS45_00890.
Step 3: trans,trans-Farnesyl diphosphate + Isopentenyl diphosphate <=> Geranylgeranyl diphosphate. Reaction R02061. No gene is listed for this step.

Further reactions:
Geranylgeranyl diphosphate <=> Prephytoene diphosphate. 2 Geranylgeranyl diphosphate <=> Diphosphate + Prephytoene diphosphate (R02065, EC 2.5.1.32). Catalysed by 15-cis-phytoene synthase: hpnD (MIS45_05280).
Prephytoene diphosphate <=> 15-cis-Phytoene. Prephytoene diphosphate <=> Diphosphate + 15-cis-Phytoene (R04218, EC 2.5.1.32). Catalysed by 15-cis-phytoene synthase: hpnD.
trans-Anhydromevalonate 5-phosphate <=> Isopentenyl phosphate. trans-Anhydromevalonate 5-phosphate <=> Isopentenyl phosphate + CO2 (R12895, EC 4.1.1.126). Catalysed by flavin prenyltransferase: MIS45_05425.
2-Phosphoglycolate <=> Glycolate. 2-Phosphoglycolate + H2O <=> Glycolate + Orthophosphate (R01334, EC 3.1.3.18). Catalysed by phosphoglycolate phosphatase: MIS45_05665.
Hydrogen peroxide <=> Oxygen. 2 Hydrogen peroxide <=> Oxygen + 2 H2O (R00009, EC 1.11.1.6). Catalysed by catalase: MIS45_10325.
Glycine <=> L-Serine. 5,10-Methylenetetrahydrofolate + Glycine + H2O <=> Tetrahydrofolate + L-Serine (R00945, EC 2.1.2.1). Catalysed by glycine hydroxymethyltransferase: MIS45_03780.
Hydroxypyruvate <=> D-Glycerate. D-Glycerate + NAD+ <=> Hydroxypyruvate + NADH + H+ (R01388, EC 1.1.1.29). Catalysed by glycerate dehydrogenase: MIS45_00320.
Glycine <=> Ammonia. Glycine + Tetrahydrofolate + NAD+ <=> 5,10-Methylenetetrahydrofolate + Ammonia + CO2 + NADH + H+ (R01221, EC 1.4.1.27). Catalysed by dihydrolipoyl dehydrogenase: lpdA (MIS45_04615), MIS45_08680; glycine cleavage system H protein: gcvH (MIS45_05370).
1,4-Dihydroxy-2-naphthoate + all-trans-Polyprenyl diphosphate <=> Demethylmenaquinol. all-trans-Polyprenyl diphosphate + 1,4-Dihydroxy-2-naphthoate <=> Demethylmenaquinol + Diphosphate + CO2 (R10757, EC 2.5.1.74). Catalysed by 1,4-dihydroxy-2-naphthoate polyprenyltransferase: menA (MIS45_08155).
Demethylmenaquinol <=> Menaquinol. Demethylmenaquinol + S-Adenosyl-L-methionine <=> Menaquinol + S-Adenosyl-L-homocysteine (R09736, EC 2.1.1.163). Catalysed by demethylmenaquinone methyltransferase / 2-methoxy-6-polyprenyl-1,4-benzoquinol methylase: ubiE.
D-Mannose 6-phosphate <=> D-Mannose 1-phosphate (R01818, EC 5.4.2.8). Catalysed by phosphomannomutase: MIS45_04315.
